AGORA2 Streptococcus mutans 1SM1: Glutamate metabolism
Organism: Streptococcus mutans 1SM1
7 reactions and 12 genes.

- D-Glutamate <=> 5-Oxo-D-proline + Water in the cytosol. D-Glutamate hydro-lyase (cyclizing), encoded by WP_002271971.1 or SMU21_RS03265.
- D-Glutamate <=> L-glutamate in the cytosol. glutamate racemase (EC 5.1.1.3), encoded by 857151.3.1532.peg.
- 2-Oxoglutarate + L-alanine <=> L-glutamate + Pyruvate in the cytosol. L-Alanine Transaminase (EC 2.6.1.2), encoded by 857151.3.799.peg.
- ATP + L-glutamate + proton <=> ADP + L-Glutamyl 1-phosphate in the cytosol. ATP:L-glutamate 1-phosphotransferase, encoded by SMU21_RS07975 or WP_002262488.1.
- ATP + L-glutamate + Ammonium => ADP + L-glutamine + proton + hydrogenphosphate in the cytosol. Glutamine Synthetase (EC 6.3.1.2), encoded by 857151.3.308_18.peg.
- 2 L-glutamate + Nicotinamide adenine dinucleotide phosphate <=> 2-Oxoglutarate + L-glutamine + proton + Nicotinamide adenine dinucleotide phosphate - reduced in the cytosol. L-Glutamate:NADP+ oxidoreductase (transaminating) (EC 1.4.1.13), encoded by unknown gene and (SMU21_RS08000 or SMU21_RS07995 or SMU21_RS00600).
- 2-Oxoglutarate + L-glutamine + proton + Nicotinamide adenine dinucleotide - reduced => 2 L-glutamate + Nicotinamide adenine dinucleotide in the cytosol. glutamate synthase (NADH2) (EC 1.4.1.13), encoded by 857151.3.306_1.peg or 857151.3.307_1.peg.

Genes: 857151.3.799.peg, SMU21_RS07975, WP_002262488.1, 857151.3.308_18.peg, WP_002271971.1, SMU21_RS03265, SMU21_RS08000, SMU21_RS07995, SMU21_RS00600, 857151.3.1532.peg, 857151.3.306_1.peg, 857151.3.307_1.peg